AGORA2 Blautia massiliensis GD9, a genome-scale metabolic model of Blautia massiliensis GD9: subsystems with one or two reactions

Fatty acid oxidation
1. Acetyl Coenzyme A Acp Transacylase (ACOATA), EC 2.3.1.38
   acyl carrier protein + Acetyl-CoA <=> Acetyl-ACP + CoA  (cytosol)
   Genes: BN3261_RS10690 and BN3261_RS10670
2. Malonyl Coenzyme A-Acp Transacylase (MCOATA), EC 2.3.1.85
   acyl carrier protein + Malonyl-CoA <=> CoA + Malonyl-[acyl-carrier protein]  (cytosol)
   Genes: BN3261_RS10680

Glutathione metabolism
1. Alanyl Aminopeptidase (Cys-Gly) (AMPTASECG), EC 3.4.11.1, 3.4.11.2, 3.4.11.23, 3.4.13.-, 3.4.13.18
   L-cysteinylglycine + H2O => L-cysteine + Glycine  (cytosol)
   Genes: (BN3261_RS07905 or BN3261_RS01880) or BN3261_RS05885 or (BN3261_RS03805 or BN3261_RS16380 or BN3261_RS16385)
2. Gamma-glutamyltransferase (GGTA), EC 2.3.2.2
   L-cysteinylglycine + L-glutamate => Reduced glutathione + H2O  (cytosol)

Benzoate degradation
1. 4-carboxymuconolactone decarboxylase (CMLDC), EC 4.1.1.44
   2-Carboxy-2,5-dihydro-5-oxofuran-2-acetate + H+ => 5-Oxo-4,5-dihydrofuran-2-acetate + CO2  (cytosol)
   Genes: BN3261_RS13605

Methane metabolism
1. Coenzyme B:coenzyme M:methanophenazine oxidoreductase (COBCOMOX), EC 1.8.98.1
   CoM-S-S-CoB + Dihydromethanophenazine <=> Coenzyme B + Coenzyme M + Methanophenazine  (cytosol)
   Genes: BN3261_RS04705 or BN3261_RS04710 or BN3261_RS04715

Nucleotide sugar metabolism
1. Glucose-1-Phosphate Thymidylyltransferase (G1PTT), EC 2.7.7.24
   dTTP + D-Glucose 1-phosphate + H+ => dTDP-glucose(2-) + Diphosphate  (cytosol)
   Genes: BN3261_RS11625
2. DTDPglucose 4, 6-Dehydratase (TDPGDH), EC 4.2.1.46
   dTDP-glucose(2-) => dTDP-4-dehydro-6-deoxy-alpha-D-glucose(2-) + H2O  (cytosol)
   Genes: BN3261_RS09185 or BN3261_RS11630

Lipopolysaccharide biosynthesis
1. Glucosyltransferase IV, reversible (GLCTR4r), EC 2.4.1.-
   phosphate + Sucrose <=> D-Fructose + D-Glucose 1-phosphate  (cytosol)
   Genes: BN3261_RS02190 or BN3261_RS12420
2. dTDP-4-dehydrorhamnose reductase, reversible (TDPDRRr), EC 1.1.1.133
   dTDP-4-dehydro-6-deoxy-L-mannose(2-) + H+ + NADPH <=> dTDP-L-rhamnose + NADP+  (cytosol)
   Genes: BN3261_RS01685 or BN3261_RS11635

tRNA Charging
1. glutamyl-tRNA reductase (GLUTRR), EC 1.2.1.70
   L-Glutamyl-tRNA(Glu) + H+ + NADPH => L-Glutamate 1-semialdehyde + NADP+ + tRNA (Glu)  (cytosol)
   Genes: BN3261_RS07690
2. Glutamyl-tRNA synthetase (GLUTRS), EC 6.1.1.17
   ATP + L-glutamate + tRNA (Glu) => AMP + L-Glutamyl-tRNA(Glu) + Diphosphate  (cytosol)
   Genes: BN3261_RS03560

Tetrahydrobiopterin metabolism
1. GTP Cyclohydrolase I (GTPCI), EC 3.5.4.16
   GTP + H2O => 7,8-dihydroneopterin 3-triphosphate(4-) + Formate + H+  (cytosol)
   Genes: BN3261_RS06000

Miscellaneous
1. Carboxylic Acid Dissociation (H2CO3D), EC 4.2.1.1
   CO2 + H2O <=> H+ + Bicarbonate  (cytosol)

Squalene and cholesterol synthesis
1. Isopentenyl-Diphosphate D-Isomerase (IPDDI), EC 5.3.3.2
   Isopentenyl diphosphate <=> Dimethylallyl diphosphate  (cytosol)
   Genes: BN3261_RS10020

Oxidative phosphorylation
1. Inorganic Diphosphatase (PPA), EC 3.6.1.1
   H2O + Diphosphate => H+ + 2 phosphate  (cytosol)
   Genes: BN3261_RS13405 or BN3261_RS16305

Selenoamino acid metabolism
1. Selenophosphate Synthase (SELNPS), EC 2.7.9.3
   ATP + H2O + Selenide => AMP + phosphate + Selenophosphate  (cytosol)
   Genes: BN3261_RS00765

ROS detoxification
1. hydrogen peroxide reductase (thioredoxin) (THIORDXi), EC 1.11.1.7
   Hydrogen peroxide + Reduced thioredoxin => 2 H2O + Oxidized thioredoxin  (cytosol)
   Genes: BN3261_RS03155 or BN3261_RS06420 or BN3261_RS06400